# Cardiolipin Biosynthesis CL(i-12:0/18:2(9Z,11Z)/i-18:0/i-15:0) (SMP0049347, PW050255)

Organism: Homo sapiens
Category: Disease

## Steps
1. NADH + Dihydroxyacetone phosphate + Hydrogen Ion => NAD + Glycerol 3-phosphate; enzyme: Glycerol-3-phosphate dehydrogenase [NAD(+)], cytoplasmic (GPD1)
2. Isododecanoyl-CoA + Glycerol 3-phosphate => Coenzyme A + LPA(i-12:0/0:0); enzyme: Glycerol-3-phosphate acyltransferase 1, mitochondrial (GPAM)
3. LPA(i-12:0/0:0) + (9Z,11Z)-Octadecadienoyl-CoA => Coenzyme A + PA(i-12:0/18:2(9Z,11Z)); enzyme: 1-acyl-sn-glycerol-3-phosphate acyltransferase epsilon (AGPAT5)
4. Cytidine triphosphate + PA(i-12:0/18:2(9Z,11Z)) => CDP-DG(i-12:0/18:2(9Z,11Z)) + Pyrophosphate; enzyme: Phosphatidate cytidylyltransferase 2 (CDS2); EC 2.7.7.41
5. CDP-DG(i-12:0/18:2(9Z,11Z)) + Glycerol 3-phosphate => Cytidine monophosphate + PGP(i-12:0/18:2(9Z,11Z)); enzyme: CDP-diacylglycerol--glycerol-3-phosphate 3-phosphatidyltransferase, mitochondrial (PGS1); EC 2.7.8.5
6. PGP(i-12:0/18:2(9Z,11Z)) + Water => PG(i-12:0/18:2(9Z,11Z)) + Phosphate; enzyme: Phosphatidylglycerophosphatase and protein-tyrosine phosphatase 1 (PTPMT1)
7. CDP-DG(i-18:0/i-15:0) + PG(i-12:0/18:2(9Z,11Z)) => Cytidine monophosphate + CL(i-12:0/18:2(9Z,11Z)/i-18:0/i-15:0); enzyme: Cardiolipin synthase (CRLS1)

## Linked pathways
Glycolysis via Dihydroxyacetone phosphate

## Proteins
Phosphatidate cytidylyltransferase 2 (CDS2, O95674); Cardiolipin synthase (CRLS1, Q9UJA2); CDP-diacylglycerol--glycerol-3-phosphate 3-phosphatidyltransferase, mitochondrial (PGS1, Q32NB8); Glycerol-3-phosphate acyltransferase 1, mitochondrial (GPAM, Q9HCL2); Glycerol-3-phosphate dehydrogenase [NAD(+)], cytoplasmic (GPD1, P21695); Phosphatidylglycerophosphatase and protein-tyrosine phosphatase 1 (PTPMT1, Q8WUK0); 1-acyl-sn-glycerol-3-phosphate acyltransferase epsilon (AGPAT5, Q9NUQ2)

## Metabolites
(9Z,11Z)-Octadecadienoyl-CoA; CDP-DG(i-12:0/18:2(9Z,11Z)); CDP-DG(i-18:0/i-15:0); CL(i-12:0/18:2(9Z,11Z)/i-18:0/i-15:0); Coenzyme A; Cytidine monophosphate; Cytidine triphosphate; Dihydroxyacetone phosphate; Glycerol 3-phosphate; Hydrogen Ion; Isododecanoyl-CoA; LPA(i-12:0/0:0); NAD; NADH; PA(i-12:0/18:2(9Z,11Z)); PG(i-12:0/18:2(9Z,11Z)); PGP(i-12:0/18:2(9Z,11Z)); Phosphate; Pyrophosphate; Water

## Description
Cardiolipin (CL) is an important component of the inner mitochondrial membrane where it constitutes about 20% of the total lipid composition. It is essential for the optimal function of numerous enzymes that are involved in mitochondrial energy metabolism. (Wikipedia) Cardiolipin biosynthesis occurs mainly in the mitochondria, but there also exists an alternative synthesis route for CDP-diacylglycerol that takes place in the endoplasmic reticulum. This second route may supplement this pathway. All membrane-localized enzymes are coloured dark green in the image. First, dihydroxyacetone phosphate (or glycerone phosphate) from glycolysis is used by the cytosolic enzyme glycerol-3-phosphate dehydrogenase [NAD(+)] to synthesize sn-glycerol 3-phosphate. Second, the mitochondrial outer membrane enzyme glycerol-3-phosphate acyltransferase esterifies an acyl-group to the sn-1 position of sn-glycerol 3-phosphate to form 1-acyl-sn-glycerol 3-phosphate (lysophosphatidic acid or LPA). Third, the enzyme 1-acyl-sn-glycerol-3-phosphate acyltransferase converts LPA into phosphatidic acid (PA or 1,2-diacyl-sn-glycerol 3-phosphate) by esterifying an acyl-group to the sn-2 position of the glycerol backbone. PA is then transferred to the inner mitochondrial membrane to continue cardiolipin synthesis. Fourth, magnesium-dependent phosphatidate cytidylyltransferase catalyzes the conversion of PA into CDP-diacylglycerol. Fifth, CDP-diacylglycerol--glycerol-3-phosphate 3-phosphatidyltransferase synthesizes phosphatidylglycerophosphate (PGP). Sixth, phosphatidylglycerophosphatase and protein-tyrosine phosphatase dephosphorylates PGP to form phosphatidylglycerol (PG). Last, cardiolipin synthase catalyzes the synthesis of cardiolipin by transferring a phosphatidyl group from a second CDP-diacylglycerol to PG. It requires a divalent metal cation cofactor. Newly synthesized cardiolipins undergo remodeling, a process carried out by the enzyme tafazzin. A mutated tafazzin gene disrupts this post-synthetic remodeling and causes Barth syndrome (BTHS), an X-linked human disease (PMID: 16973164). BTHS patients seem to lack acyl specificity and consequently, many potential cardiolipin species can exist (PMID: 16226238).

## References
PMID 16678169, PMID 21173190, PMID 22409430, PMID 18238778, PMID 16460752, PMID 24549054, PMID 7772607, PMID 14702039, PMID 17974005